# Chloroalkane and chloroalkene degradation - Priestia megaterium DSM 319
KEGG pathway bmd00625
Organism: Priestia megaterium DSM 319 (Prokaryotes > Bacteria > Bacilli > Priestia)
Derived from the reference map by orthology, which does not show that the pathway is active here.
Class: Metabolism > Xenobiotics biodegradation and metabolism

[Reactions]
  Chloroacetaldehyde => Chloroacetic acid. Chloroacetaldehyde + NAD+ + H2O <=> Chloroacetic acid + NADH + H+ (R05286, EC 1.2.1.3). Catalysed by aldehyde dehydrogenase (NAD+): BMD_1546, BMD_2096, BMD_3376.
  Chloroacetic acid => Glycolate. Chloroacetic acid + H2O <=> Glycolate + Hydrochloric acid (R05287, EC 3.8.1.2). Catalysed by 2-haloacid dehalogenase: had (BMD_1012), BMD_1533.
  trans-3-Chloro-2-propene-1-ol => trans-3-Chloroallyl aldehyde. trans-3-Chloro-2-propene-1-ol + NAD+ <=> trans-3-Chloroallyl aldehyde + NADH + H+ (R05233, EC 1.1.1.1). Catalysed by S-(hydroxymethyl)glutathione dehydrogenase / alcohol dehydrogenase: BMD_2194, BMD_3630.
  trans-3-Chloroallyl aldehyde => trans-3-Chloroacrylic acid. trans-3-Chloroallyl aldehyde + H2O <=> trans-3-Chloroacrylic acid + 2 H+ (R05237, EC 1.2.1.3). Catalysed by aldehyde dehydrogenase (NAD+): BMD_1546, BMD_2096, BMD_3376.
  cis-3-Chloro-2-propene-1-ol => cis-3-Chloroallyl aldehyde. cis-3-Chloro-2-propene-1-ol + NAD+ <=> cis-3-Chloroallyl aldehyde + NADH + H+ (R05234, EC 1.1.1.1). Catalysed by S-(hydroxymethyl)glutathione dehydrogenase / alcohol dehydrogenase: BMD_2194, BMD_3630.
  cis-3-Chloroallyl aldehyde => cis-3-Chloroacrylic acid. cis-3-Chloroallyl aldehyde + H2O <=> cis-3-Chloroacrylic acid + 2 H+ (R05238, EC 1.2.1.3). Catalysed by aldehyde dehydrogenase (NAD+): BMD_1546, BMD_2096, BMD_3376.
